SRR9220645.asm1 (Gibbons-Lab/2021_microbiome_course_data): Threonine and Lysine Metabolism
Organism: an organism or community that the file does not name
15 reactions and 19 genes.
The model file names no subsystems; reactions are grouped by the subsystem or pathway that their identifiers have in BiGG, VMH, KEGG or MetaCyc, so a group may be only a fragment of its pathway.

1. Aminopropanol dehydrogenase reversible, EC 1.1.1.75, 2.3.1.37
   Aminoacetone + H+ + NADH <-> 1-Aminopropan-2-ol + NAD+  (cytosol)
   Genes: k141_202_14

2. Aspartate kinase, EC 2.7.2.4
   L-Aspartate + ATP <-> 4-Phospho-L-aspartate + ADP  (cytosol)
   Genes: k141_219_7 or k141_48_5 or k141_99_30

3. Aspartate-semialdehyde dehydrogenase, EC 1.2.1.11
   L-Aspartate 4-semialdehyde + NADP+ + Phosphate <-> 4-Phospho-L-aspartate + H+ + NADPH  (cytosol)
   Genes: k141_219_6

4. L-allo-threonine dehydrogenase, EC 1.1.1.381
   L-Allo-threonine + NADP+ <-> L-2-Amino-3-oxobutanoate + H+ + NADPH  (cytosol)
   Genes: k141_198_8 or k141_210_66

5. Homoserine dehydrogenase (NADPH), EC 1.1.1.3
   L-Homoserine + NADP+ <-> L-Aspartate 4-semialdehyde + H+ + NADPH  (cytosol)
   Genes: k141_219_7 or k141_99_30

6. Dihydrodipicolinate synthase
   L-Aspartate 4-semialdehyde + Pyruvate -> 2,3-Dihydrodipicolinate + 2 H2O + H+  (cytosol)
   Genes: k141_219_3

7. Dihydrodipicolinate reductase (NADPH), EC 1.3.1.26
   2,3-Dihydrodipicolinate + H+ + NADPH -> NADP+ + 2,3,4,5-Tetrahydrodipicolinate  (cytosol)
   Genes: k141_219_4

8. Tetrahydrodipicolinate succinylase, EC 2.3.1.117
   H2O + Succinyl-CoA + 2,3,4,5-Tetrahydrodipicolinate -> CoA + N-Succinyl-2-L-amino-6-oxoheptanedioate  (cytosol)
   Genes: k141_219_5

9. Succinyldiaminopimelate transaminase, EC 2.6.1.17
   2-Oxoglutarate + N-Succinyl-LL-2,6-diaminoheptanedioate <-> L-Glutamate + N-Succinyl-2-L-amino-6-oxoheptanedioate  (cytosol)
   Genes: k141_18_29 or k141_219_9

10. Homoserine kinase, EC 2.7.1.39
   ATP + L-Homoserine -> ADP + H+ + O-Phospho-L-homoserine  (cytosol)
   Genes: k141_61_15

11. Succinyl-diaminopimelate desuccinylase, EC 3.5.1.18
   H2O + N-Succinyl-LL-2,6-diaminoheptanedioate -> LL-2,6-Diaminoheptanedioate + Succinate  (cytosol)
   Genes: k141_127_84 or k141_29_30 or k141_98_39

12. Diaminopimelate epimerase, EC 5.1.1.7
   LL-2,6-Diaminoheptanedioate <-> Meso-2,6-Diaminoheptanedioate  (cytosol)
   Genes: k141_219_2

13. Diaminopimelate decarboxylase, EC 4.1.1.20
   Meso-2,6-Diaminoheptanedioate + H+ -> CO2 + L-Lysine  (cytosol)
   Genes: k141_219_1

14. Threonine aldolase, EC 4.1.2.48, 4.1.2.5
   L-Threonine -> Acetaldehyde + Glycine  (cytosol)
   Genes: k141_84_57

15. L-allo-Threonine Aldolase
   L-Allo-threonine -> Acetaldehyde + Glycine  (cytosol)
   Genes: k141_84_57